AAA041L13_SEED_model (joshamilton/Hamilton_acI_2017): Pentose phosphate pathway
Organism: an organism or community that the file does not name
8 reactions and 10 genes.
The model file names no subsystems; reactions are grouped by the subsystem or pathway that their identifiers have in BiGG, VMH, KEGG or MetaCyc, so a group may be only a fragment of its pathway.

1. ATP:D-ribose 5-phosphotransferase, EC 2.7.1.15
   D-Ribose + ATP <-> ADP + ribose-5-phosphate  (cytosol_0)
   Genes: AAA041L13_CDS_1631

2. Sedoheptulose-7-phosphate:D-glyceraldehyde-3-phosphate, EC 2.2.1.1
   Sedoheptulose7-phosphate + Glyceraldehyde3-phosphate <-> D-Xylulose5-phosphate + ribose-5-phosphate  (cytosol_0)
   Genes: AAA041L13_CDS_1593 or AAA041L13_CDS_1979 or AAA041L13_CDS_1978

3. ATP:D-ribose-5-phosphate pyrophosphotransferase, EC 2.7.6.1
   ATP + ribose-5-phosphate <-> AMP + PRPP  (cytosol_0)
   Genes: AAA041L13_CDS_1945

4. D-Ribose-5-phosphate ketol-isomerase, EC 5.3.1.6
   ribose-5-phosphate <-> D-Ribulose5-phosphate  (cytosol_0)
   Genes: AAA041L13_CDS_1486

5. D-Ribulose-5-phosphate 3-epimerase, EC 5.1.3.1
   D-Ribulose5-phosphate <-> D-Xylulose5-phosphate  (cytosol_0)
   Genes: AAA041L13_CDS_1826 or AAA041L13_CDS_1879

6. Deoxyribokinase, EC 2.7.1.15
   deoxyribose-5-phosphate + ADP <-> ATP + Thyminose  (cytosol_0)
   Genes: AAA041L13_CDS_1631

7. 2-Deoxy-D-ribose-5-phosphate acetaldehyde-lyase, EC 4.1.2.4
   deoxyribose-5-phosphate <-> Glyceraldehyde3-phosphate + Acetaldehyde  (cytosol_0)
   Genes: AAA041L13_CDS_1627

8. Sedoheptulose-7-phosphate:D-glyceraldehyde-3-phosphate, EC 2.2.1.2
   Sedoheptulose7-phosphate + Glyceraldehyde3-phosphate <-> D-Erythrose4-phosphate + D-fructose-6-phosphate  (cytosol_0)
   Genes: AAA041L13_CDS_1592

Genes: AAA041L13_CDS_1593, AAA041L13_CDS_1979, AAA041L13_CDS_1978, AAA041L13_CDS_1592, AAA041L13_CDS_1826, AAA041L13_CDS_1879, AAA041L13_CDS_1631, AAA041L13_CDS_1945, AAA041L13_CDS_1486, AAA041L13_CDS_1627